nies144 (asaldivar93/haematococcus_lacustris): G_Carbon fixation
Organism: an organism or community that the file does not name
8 reactions and 7 genes.

1. alanine aminotransferase (ALAAT)
   2-Oxoglutarate + L-Alanine <-> L-Glutamate + Pyruvate  (cytoplasm)
   Genes: GFH09772.1

2. glyceraldehyde-3-phosphate dehydrogenase (NADP+) (phosphorylating) (GAPDH_nadp_hi), EC 1.2.1.13, 1.2.1.59
   3-Phospho-D-glyceroyl phosphate + H+ + Nicotinamide adenine dinucleotide phosphate - reduced -> D-glyceraldehyde 3-phosphate + Nicotinamide adenine dinucleotide phosphate + Phosphate  (chloroplast)
   Genes: GFH27490.1 or GFH29314.1 or GFH29314.1 or GFH27490.1 or GFH29314.1 or GFH29314.1 or GFH27490.1 or GFH29314.1 or GFH29314.1

3. carbonate dehydratase (HCO3 equilibration reaction), irreversible, chloroplast (HCO3Ehi), EC 4.2.1.1
   H+ + Bicarbonate -> CO2 + H2O  (chloroplast)
   Genes: GFH06177.1 or GFH06177.1
   Rhea 10748; MetaNetX MNXR100482

4. carbonic anhydrase (HCO3E), EC 4.2.1.1
   H+ + Bicarbonate <-> CO2 + H2O  (cytoplasm)
   Rhea 10748; MetaNetX MNXR100482

5. carbonate dehydratase (HCO3 equilibration reaction), irreversible, mitochondrial (HCO3Em), EC 4.2.1.1
   H+ + Bicarbonate <-> CO2 + H2O  (mitochondrion)
   Genes: GFH16838.1
   Rhea 10748; MetaNetX MNXR100482

6. malate dehydrogenase (NADP+) (MDH_nadp_hi), EC 1.1.1.299, 1.1.1.82
   H+ + Nicotinamide adenine dinucleotide phosphate - reduced + Oxaloacetate -> L-Malate + Nicotinamide adenine dinucleotide phosphate  (chloroplast)
   Genes: GFH14126.1 or GFH08330.1
   Rhea 10824; MetaNetX MNXR101444

7. malate dehydrogenase (decarboxylating) (MDHCm)
   L-Malate + Nicotinamide adenine dinucleotide -> CO2 + Nicotinamide adenine dinucleotide - reduced + Pyruvate  (mitochondrion)
   Genes: GFH06177.1 or GFH06177.1

8. ribulose-bisphosphate carboxylase (RBPCh), EC 4.1.1.39
   CO2 + H2O + D-Ribulose 1,5-bisphosphate -> 2 3-Phospho-D-glycerate + 2 H+  (chloroplast)
   Rhea 23124; MetaNetX MNXR103435